M_xanthus_model_V3_hdca_ttdca (BondonMickael/M_xanthus-E_coli-Predation): Pantothenate and CoA biosynthesis
Organism: an organism or community that the file does not name
12 reactions and 10 genes.
The model file names no subsystems; reactions are grouped by the subsystem or pathway that their identifiers have in BiGG, VMH, KEGG or MetaCyc, so a group may be only a fragment of its pathway.

reaction | equation | compartment | EC | gene rule | PMID
CoA:apo-[acyl-carrier-protein] pantetheinephosphotransferase | apo-ACP + CoA <=> ACP + H+ + Adenosine 3-5-bisphosphate | cytosol | 2.7.8.7, 2.7.8.- | MXAN_4350 | -
ATP:pantothenate 4'-phosphotransferase | ATP + PAN => 4-phosphopantothenate + ADP + H+ | cytosol | 2.7.1.33 | MXAN_4151 or MXAN_2325 | -
(R)-4'-Phosphopantothenate:L-cysteine ligase [c] | 4-phosphopantothenate + CTP + L-Cysteine => (R)-4'-Phosphopantothenoyl-L-cysteine + CMP + H+ + PPi | cytosol | 6.3.2.5 | MXAN_4395 | -
N-[(R)-4'-Phosphopantothenoyl]-L-cysteine carboxy-lyase | (R)-4'-Phosphopantothenoyl-L-cysteine + H+ => CO2 + Phosphopantetheine | cytosol | 4.1.1.36 | MXAN_4395 | -
ATP:pantetheine-4'-phosphate adenylyltransferase | ATP + H+ + Phosphopantetheine => Dephospho-CoA + PPi | cytosol | 2.7.7.3 | MXAN_3385 and MXAN_5358 | -
ATP:dephospho-CoA 3'-phosphotransferase | ATP + Dephospho-CoA => ADP + CoA + H+ | cytosol | 2.7.1.24 | MXAN_3021 | -
(R)-4'-Phosphopantothenate:L-cysteine ligase | 4-phosphopantothenate + ATP + L-Cysteine => (R)-4'-Phosphopantothenoyl-L-cysteine + AMP + H+ + PPi | cytosol | 6.3.2.5, 6.3.2.51 | MXAN_4395 | -
ATP:pantothenate 4'-phosphotransferase | ATP + N-Pantothenoylcysteine => (R)-4'-Phosphopantothenoyl-L-cysteine + ADP + H+ | cytosol | 2.7.1.33 | MXAN_4151 or MXAN_2325 | -
(R)-Pantoate:NADP+ 2-oxidoreductase | NADP + Pantoate <=> 2-Dehydropantoate + H+ + NADPH | cytosol | 1.1.1.169 | MXAN_3121 | -
5,10-Methylenetetrahydrofolate:3-methyl-2-oxobutanoate hydroxymethyltransferase [c] | 3-Methyl-2-oxobutanoate + H2O + 5-10-Methylenetetrahydrofolate <=> 2-Dehydropantoate + Tetrahydrofolate | cytosol | 2.1.2.11 | MXAN_2055 | -
N-((R)-Pantothenoyl)-L-cysteine carboxy-lyase | H+ + N-Pantothenoylcysteine <=> CO2 + Pantetheine | cytosol | 4.1.1.30 | xx | -
ATP:pantothenate 4'-phosphotransferase | ATP + Pantetheine => ADP + H+ + Phosphopantetheine | cytosol | 2.7.1.33, 2.7.1.34 | MXAN_4151 or MXAN_2325 | -

Genes: MXAN_4395, MXAN_3021, MXAN_3385, MXAN_5358, MXAN_4350, MXAN_4151, MXAN_2325, MXAN_3121, MXAN_2055, xx